AGORA2 Yersinia enterocolitica subsp enterocolitica 8081: Pentose phosphate pathway
Organism: Yersinia enterocolitica subsp enterocolitica 8081
24 reactions and 27 genes.

1. 5-dehydro-D-gluconate reductase (5DGLCNR), EC 1.1.1.69
   5-Dehydro-D-gluconate + H+ + NADPH <=> D-gluconate + NADP+  (cytosol)
   Genes: g.26596.CDS.1601
   MetaNetX MNXR7181

2. gluconokinase (GNK), EC 2.7.1.12
   ATP + D-gluconate => 6-Phospho-D-gluconate + ADP + H+  (cytosol)
   Genes: (g.26596.CDS.1480 or g.26596.CDS.4332) or (g.26596.CDS.1480 or g.26596.CDS.4332)
   Rhea 19436; KEGG R01737; MetaNetX MNXR100390

3. 6-phosphogluconate dehydratase (EDD), EC 4.2.1.12
   6-Phospho-D-gluconate => 2-Dehydro-3-deoxy-D-gluconate 6-phosphate + H2O  (cytosol)
   Genes: 393305.7.1487_2.peg
   MetaNetX MNXR1874

4. 2-dehydro-3-deoxy-D-gluconate-6-phosphate (EDA_R), EC 4.1.2.14
   2-Dehydro-3-deoxy-D-gluconate 6-phosphate <=> Glyceraldehyde 3-phosphate + Pyruvate  (cytosol)
   Genes: 393305.7.2536_1.peg
   MetaNetX MNXR55318

5. 2-Deoxy-D-ribose-5-phosphate acetaldehyde-lyase (DRPAr), EC 4.1.2.4
   2-deoxy-D-ribose 5-phosphate(2-) <=> Acetaldehyde + Glyceraldehyde 3-phosphate  (cytosol)
   Genes: g.26596.CDS.1522 or g.26596.CDS.378
   MetaNetX MNXR50871

6. Transaldolase (TALA), EC 2.2.1.2
   Glyceraldehyde 3-phosphate + Sedoheptulose 7-phosphate <=> D-Erythrose 4-phosphate + D-Fructose 6-phosphate  (cytosol)
   Genes: 393305.7.698_41.peg
   KEGG R01827; MetaNetX MNXR104715

7. Sedoheptulose 1,7-bisphosphate D-glyceraldehyde-3-phosphate-lyase (FBA3), EC 4.1.2.13
   Sedoheptulose 1,7-bisphosphate <=> Dihydroxyacetone phosphate + D-Erythrose 4-phosphate  (cytosol)
   Genes: g.26596.CDS.3860
   MetaNetX MNXR2186

8. Transketolase (TKT2), EC 2.2.1.1
   D-Erythrose 4-phosphate + D-xylulose 5-phosphate(2-) <=> D-Fructose 6-phosphate + Glyceraldehyde 3-phosphate  (cytosol)
   Genes: 393305.7.3628_42.peg or 393305.7.917_44.peg or 393305.7.918_43.peg
   KEGG R01830; MetaNetX MNXR104869

9. Transketolase (TKT1), EC 2.2.1.1
   alpha-D-Ribose 5-phosphate + D-xylulose 5-phosphate(2-) <=> Glyceraldehyde 3-phosphate + Sedoheptulose 7-phosphate  (cytosol)
   Genes: 393305.7.3628_42.peg or 393305.7.917_44.peg or 393305.7.918_43.peg
   MetaNetX MNXR104868

10. ATPSedoheptulose 7-phosphate 1-phosphotransferase (PFK_3), EC 2.7.1.11
   ATP + Sedoheptulose 7-phosphate => ADP + H+ + Sedoheptulose 1,7-bisphosphate  (cytosol)
   Genes: g.26596.CDS.780
   MetaNetX MNXR4174

11. Phosphogluconate Dehydrogenase (GND), EC 1.1.1.351, 1.1.1.44
   6-Phospho-D-gluconate + NADP+ => CO2 + NADPH + D-ribulose 5-phosphate(2-)  (cytosol)
   Genes: 393305.7.2946_18.peg
   Rhea 10119; KEGG R01528; MetaNetX MNXR100389

12. Ribulose 5-Phosphate 3-Epimerase (RPE), EC 5.1.3.1
   D-ribulose 5-phosphate(2-) <=> D-xylulose 5-phosphate(2-)  (cytosol)
   Genes: g.26596.CDS.4359 or g.26596.CDS.3576
   KEGG R01529; MetaNetX MNXR104083

13. Ribose-5-Phosphate Isomerase (RPI), EC 5.3.1.6
   alpha-D-Ribose 5-phosphate <=> D-ribulose 5-phosphate(2-)  (cytosol)
   MetaNetX MNXR104084

14. Deoxyribokinase (DRBK), EC 2.7.1.15
   ATP + 2-deoxy-D-ribose => 2-deoxy-D-ribose 5-phosphate(2-) + ADP + H+  (cytosol)
   Genes: g.26596.CDS.848 or g.26596.CDS.2113 or g.26596.CDS.2711
   Rhea 30874; KEGG R02750; MetaNetX MNXR97781

15. 2-Deoxy-D-Ribose 1-Phosphate 1, 5-Phosphomutase Ec:5.4.2.7 (r0570)
   2-Deoxy-D-ribose 1-phosphate <=> 2-deoxy-D-ribose 5-phosphate(2-)  (cytosol)
   Genes: g.26596.CDS.689 or g.26596.CDS.319
   MetaNetX MNXR4396

16. glucose 6-phosphate dehydrogenase (G6PDH2)
   D-Glucose 6-phosphate + NADP+ => 6-phospho-D-glucono-1,5-lactone + H+ + NADPH  (cytosol)
   Genes: 393305.7.peg.2537

17. 6-Phosphogluconolactonase (PGL), EC 3.1.1.31
   6-phospho-D-glucono-1,5-lactone + H2O => 6-Phospho-D-gluconate + H+  (cytosol)
   Genes: 393305.7.3093_32.peg
   Rhea 12559; KEGG R02035; MetaNetX MNXR102539

18. Glucose dehydrogenase (ubiquinone-8 as acceptor), periplasmatic (GLCDepp)
   D-glucose [periplasm] + H2O [periplasm] + Ubiquinone-8 [cytosol] => D-gluconate [periplasm] + H+ [periplasm] + Ubiquinol-8 [cytosol]

19. Phosphopentomutase (PPM), EC 5.4.2.-, 5.4.2.2, 5.4.2.7
   alpha-D-Ribose 1-phosphate <=> alpha-D-Ribose 5-phosphate  (cytosol)
   Genes: g.26596.CDS.689 or g.26596.CDS.319
   MetaNetX MNXR103115

20. Phosphoribosylpyrophosphate Synthetase (PRPPS), EC 2.7.6.1
   ATP + alpha-D-Ribose 5-phosphate <=> AMP + H+ + 5-Phospho-alpha-D-ribose 1-diphosphate  (cytosol)
   Genes: g.26596.CDS.2127
   MetaNetX MNXR103215

21. Ribokinase (RBK), EC 2.7.1.15
   ATP + D-ribose => ADP + H+ + alpha-D-Ribose 5-phosphate  (cytosol)
   Genes: g.26596.CDS.2113 or g.26596.CDS.848 or g.26596.CDS.2711
   MetaNetX MNXR103431

22. D-Ribulokinase (RBK_D), EC 2.7.1.47
   ATP + D-ribulose => ADP + H+ + D-ribulose 5-phosphate(2-)  (cytosol)
   Genes: g.26596.CDS.2784 or g.26596.CDS.3409

23. L-ribulokinase (L-ribulose) (RBK_L1), EC 2.7.1.16
   ATP + L-Ribulose => ADP + H+ + L-Ribulose 5-phosphate  (cytosol)
   Genes: g.26596.CDS.2784
   MetaNetX MNXR5448

24. Xylulokinase (XYLK), EC 2.7.1.17
   ATP + D-xylulose => ADP + H+ + D-xylulose 5-phosphate(2-)  (cytosol)
   Genes: g.26596.CDS.4233
   KEGG R01639; MetaNetX MNXR105255

Genes: g.26596.CDS.1601, g.26596.CDS.848, g.26596.CDS.2113, g.26596.CDS.2711, g.26596.CDS.1522, g.26596.CDS.378, 393305.7.2536_1.peg, 393305.7.1487_2.peg, g.26596.CDS.3860, 393305.7.peg.2537, 393305.7.2946_18.peg, g.26596.CDS.1480, g.26596.CDS.4332, g.26596.CDS.780, 393305.7.3093_32.peg, g.26596.CDS.689, g.26596.CDS.319, g.26596.CDS.2127, g.26596.CDS.2784, g.26596.CDS.3409, g.26596.CDS.4359, g.26596.CDS.3576, 393305.7.698_41.peg, 393305.7.3628_42.peg, 393305.7.917_44.peg, 393305.7.918_43.peg, g.26596.CDS.4233